One subsystem of . (ModelSEED/MicrobiomeNotebooks), a genome-scale metabolic model of Alistipes indistinctus YIT 12060: 8 reactions and 1 gene.
The model file names no subsystems; reactions are grouped by the subsystem or pathway that their identifiers have in BiGG, VMH, KEGG or MetaCyc, so a group may be only a fragment of its pathway.

1. Octanoyl-CoA:oxygen 2-oxidoreductase, EC 1.3.3.6, 1.3.99.-, 1.3.99.13
   FAD + H+ + Octanoyl-CoA <=> FADH2 + (2E)-Octenoyl-CoA  (cytosol)
   Genes: KIHMBJ_05815

2. Lauroyl-CoA:(acceptor) 2,3-oxidoreductase, EC 1.3.3.6, 1.3.99.-, 1.3.99.13
   FAD + H+ + Lauroyl-CoA <=> FADH2 + (2E)-Dodecenoyl-CoA  (cytosol)
   Genes: KIHMBJ_05815

3. Decanoyl-CoA:(acceptor) 2,3-oxidoreductase, EC 1.3.3.6, 1.3.99.-, 1.3.99.13
   FAD + H+ + Decanoyl-CoA <=> FADH2 + (2E)-Decenoyl-CoA  (cytosol)
   Genes: KIHMBJ_05815

4. Glutaryl-CoA:(acceptor) 2,3-oxidoreductase (decarboxylating), EC 1.3.99.7
   FAD + H+ + Glutaryl-CoA => CO2 + Crotonyl-CoA + FADH2  (cytosol)
   Genes: KIHMBJ_05815

5. Butanoyl-CoA:oxygen 2-oxidoreductase, EC 1.3.3.6, 1.3.8.1, 1.3.99.-
   Crotonyl-CoA + FADH2 => FAD + H+ + Butyryl-CoA  (cytosol)
   Genes: KIHMBJ_05815

6. Tetradecanoyl-CoA:(acceptor) 2,3-oxidoreductase, EC 1.3.3.6, 1.3.99.-, 1.3.99.13
   FAD + H+ + Myristoyl-CoA <=> FADH2 + (2E)-Tetradecenoyl-CoA  (cytosol)
   Genes: KIHMBJ_05815

7. Palmitoyl-CoA:oxygen 2-oxidoreductase, EC 1.3.3.6, 1.3.8.9, 1.3.99.-
   FAD + H+ + Palmitoyl-CoA <=> FADH2 + (2E)-Hexadecenoyl-CoA  (cytosol)
   Genes: KIHMBJ_05815

8. Hexanoyl-CoA:(acceptor) 2,3-oxidoreductase, EC 1.3.3.6, 1.3.8.1, 1.3.99.-
   FAD + H+ + Hexanoyl-CoA <=> FADH2 + (2E)-Hexenoyl-CoA  (cytosol)
   Genes: KIHMBJ_05815

Subsystem: Fatty Acid Degradation